Pentose phosphate pathway in an organism or community that the file does not name
Subsystem of CS_bin_18_pep (JianfengLiu1/Biohydrogen_GEMs_iMeta), a genome-scale metabolic model of an organism or community that the file does not name. It holds 9 reactions and 6 genes.
The model file names no subsystems; reactions are grouped by the subsystem or pathway that their identifiers have in BiGG, VMH, KEGG or MetaCyc, so a group may be only a fragment of its pathway.

1. Glucose 6-phosphate dehydrogenase (G6PDH2r), EC 1.1.1.363, 1.1.1.49
   D-Glucose 6-phosphate + NADP+ <=> 6-phospho-D-glucono-1,5-lactone + H+ + NADPH  (cytosol)
   Genes: CS_bin_18_GM000490

2. Glucose 6 phosphate isomerase (G6PI), EC 5.1.3.15, 5.3.1.9
   D-Glucose 6-phosphate <=> Beta D glucose 6 phosphate  (cytosol)
   Genes: CS_bin_18_GM000170

3. Beta-D-Glucose-6-phosphate NADP+ 1-oxoreductase (G6PBDH), EC 1.1.1.363, 1.1.1.49
   Beta D glucose 6 phosphate + NADP+ => 6-phospho-D-glucono-1,5-lactone + H+ + NADPH  (cytosol)
   Genes: CS_bin_18_GM000490

4. Ribose-5-phosphate isomerase (RPI), EC 5.3.1.6
   Alpha-D-Ribose 5-phosphate <=> D-Ribulose 5-phosphate  (cytosol)

5. Ribulose 5-phosphate 3-epimerase (RPE), EC 5.1.3.1
   D-Ribulose 5-phosphate <=> D-Xylulose 5-phosphate  (cytosol)
   Genes: CS_bin_18_GM001288

6. Phosphoketolase (xylulose-5-phosphate utilizing) (PKETX)
   Phosphate + D-Xylulose 5-phosphate => Acetyl phosphate + Glyceraldehyde 3-phosphate + H2O  (cytosol)
   Genes: CS_bin_18_GM001324

7. Transaldolase (TALA), EC 2.2.1.2
   Glyceraldehyde 3-phosphate + Sedoheptulose 7-phosphate <=> D-Erythrose 4-phosphate + D-Fructose 6-phosphate  (cytosol)

8. Transketolase (TKT2), EC 2.2.1.1
   D-Erythrose 4-phosphate + D-Xylulose 5-phosphate <=> D-Fructose 6-phosphate + Glyceraldehyde 3-phosphate  (cytosol)
   Genes: CS_bin_18_GM000492 or CS_bin_18_GM001028

9. Transketolase (TKT1), EC 2.2.1.1
   Alpha-D-Ribose 5-phosphate + D-Xylulose 5-phosphate <=> Glyceraldehyde 3-phosphate + Sedoheptulose 7-phosphate  (cytosol)
   Genes: CS_bin_18_GM000492 or CS_bin_18_GM001028

Genes: CS_bin_18_GM000490, CS_bin_18_GM000170, CS_bin_18_GM001324, CS_bin_18_GM001288, CS_bin_18_GM000492, CS_bin_18_GM001028